2702.168 (emmamglass/bacterialvaginosis_interactions): Riboflavin metabolism
Organism: Gardnerella vaginalis
5 reactions and 4 genes.
The model file names no subsystems; reactions are grouped by the subsystem or pathway that their identifiers have in BiGG, VMH, KEGG or MetaCyc, so a group may be only a fragment of its pathway.
Identifiers like clt:CM240_0372 are KEGG genes, often of other species, which seem to stand in for this genome's matching genes.

1. 5-amino-6-(5-phosphoribitylamino)uracil phosphatase, EC 3.1.3.-, 3.1.3.104
   5-Amino-6--5-phosphoribitylaminouracil + H2O -> 4--1-D-Ribitylamino-5-aminouracil + Phosphate  (cytosol)
   Genes: clt:CM240_0372

2. FAD nucleotidohydrolase, EC 3.6.1.18, 3.6.1.9
   FAD + H2O -> FMN + AMP + 2 H+  (cytosol)

3. ATP:riboflavin 5'-phosphotransferase, EC 2.7.1.26
   Riboflavin + ATP <-> FMN + ADP  (cytosol)
   Genes: sbr:SY1_23010 or gvg:HMPREF0421_20346 or pra:PALO_10240

4. ATP:FMN adenylyltransferase, EC 2.7.7.2
   ATP + FMN -> FAD + PPi  (cytosol)
   Genes: sbr:SY1_23010 or gvg:HMPREF0421_20346

5. Fmn Hydrolase, EC 3.1.3.-, 3.1.3.102, 3.1.3.2
   H2O + FMN -> Phosphate + H+ + Riboflavin  (cytosol)
   Genes: pra:PALO_10240